One subsystem of pair2_40-160GAP (csiro/PLUM), a genome-scale metabolic model of Pseudomonas aeruginosa PAO1: 5 reactions and 6 genes.
The model file names no subsystems; reactions are grouped by the subsystem or pathway that their identifiers have in BiGG, VMH, KEGG or MetaCyc, so a group may be only a fragment of its pathway.

reaction | equation | compartment | EC | gene rule | PMID
acetyl-CoA C-acetyltransferase | 2 Acetyl-CoA <-> Acetoacetyl-CoA + CoA | cytosol | 2.3.1.9 | atoB | -
3-hydroxyacyl-CoA dehydrogenase (2-Methylacetoacetyl-CoA) | (S)-3-Hydroxy-2-methylbutyryl-CoA + NAD+ <-> 2-Methyl-3-acetoacetyl-CoA + H+ + NADH | cytosol | 1.1.1.35 | fabB | -
Malonyl-CoA-ACP transacylase | acyl carrier protein + Malonyl-CoA <-> CoA + Malonyl-[acyl-carrier protein] | cytosol | 2.3.1.-, 2.3.1.0, 2.3.1.39 | fabD | -
b-ketoacyl synthase | Acetyl-CoA + H+ + Malonyl-[acyl-carrier protein] -> Acetoacetyl-ACP + CO2 + CoA | cytosol | 2.3.1.180 | fabH2 | -
Malonyl-ACP decarboxylase | H+ + Malonyl-[acyl-carrier protein] -> Acetyl-ACP + CO2 | cytosol | 2.3.1, 4.1.1.87 | fabF2 or fabF1 | -

Subsystem: Membrane Lipid Metabolism